One subsystem of Lactobacillus murinus strain UBA3411 (Tjmoutinho/Lactobacillus), a genome-scale metabolic model of Ligilactobacillus murinus: 47 reactions and 40 genes.
The model file names no subsystems; reactions are grouped by the subsystem or pathway that their identifiers have in BiGG, VMH, KEGG or MetaCyc, so a group may be only a fragment of its pathway.

1. ATP phosphohydrolase (protein-secreting), EC 3.6.1.15, 3.6.1.3, 3.6.1.5
   H2O + ATP → ADP + Phosphate + H+  (cytosol)
   Genes: 1622_._17_._peg_._1186 or 1622_._17_._peg_._782

2. inosine:phosphate alpha-D-ribosyltransferase, EC 2.4.2.1, 2.4.2.15
   Phosphate + Inosine ⇌ HYXN + Ribose 1-phosphate  (cytosol)
   Genes: 1622_._17_._peg_._807

3. IMP:diphosphate phospho-D-ribosyltransferase, EC 2.4.2.8
   PRPP + HYXN → PPi + H+ + IMP  (cytosol)
   Genes: 1622_._17_._peg_._65

4. inosine-5'-phosphate:NADP+ oxidoreductase (aminating), EC 1.6.6.8, 1.7.1.7
   NADP + NH3 + IMP ⇌ NADPH + 2 H+ + GMP  (cytosol)
   Genes: 1622_._17_._peg_._478

5. ATP:GMP phosphotransferase, EC 2.7.4.8
   ATP + H+ + GMP ⇌ ADP + GDP  (cytosol)
   Genes: 1622_._17_._peg_._1021 or 1622_._17_._peg_._1021

6. IMP:L-aspartate ligase (GDP-forming), EC 6.3.4.4
   GTP + L-Aspartate + IMP → Phosphate + GDP + 2 H+ + Adenylosuccinate  (cytosol)
   Genes: 1622_._17_._peg_._1363

7. N6-(1,2-dicarboxyethyl)AMP AMP-lyase (fumarate-forming), EC 4.3.2.2
   Adenylosuccinate ⇌ AMP + Fumarate  (cytosol)
   Genes: 1622_._17_._peg_._952 or 1622_._17_._peg_._952

8. 1-(5'-Phosphoribosyl)-5-amino-4-(N-succinocarboxamide)-imidazole AMP-lyase, EC 4.3.2.2
   SAICAR ⇌ H+ + Fumarate + AICAR  (cytosol)
   Genes: 1622_._17_._peg_._952 or 1622_._17_._peg_._952

9. 10-Formyltetrahydrofolate:5'-phosphoribosyl-5-amino-4-imidazolecarboxamide formyltransferase, EC 2.1.2.3
   10-Formyltetrahydrofolate + AICAR ⇌ Tetrahydrofolate + FAICAR  (cytosol)
   Genes: 1622_._17_._peg_._838 and 1622_._17_._peg_._838

10. 10-Formyltetrahydrofolate:5'-phosphoribosylglycinamide formyltransferase, EC 2.1.2.2
   10-Formyltetrahydrofolate + GAR ⇌ H+ + Tetrahydrofolate + N-Formyl-GAR  (cytosol)
   Genes: 1622_._17_._peg_._837 or 1622_._17_._peg_._837

11. 5'-Phosphoribosylformylglycinamide:L-glutamine amido-ligase (ADP-forming), EC 6.3.5.3
   H2O + ATP + L-Glutamine + N-Formyl-GAR → ADP + Phosphate + L-Glutamate + H+ + 5'-Phosphoribosylformylglycinamidine  (cytosol)
   Genes: 1622_._17_._peg_._954 and 1622_._17_._peg_._955 and 1622_._17_._peg_._956

12. 2-(Formamido)-N1-(5-phosphoribosyl)acetamidine cyclo-ligase (ADP-forming), EC 6.3.3.1
   ATP + 5'-Phosphoribosylformylglycinamidine ⇌ ADP + Phosphate + H+ + AIR  (cytosol)
   Genes: 1622_._17_._peg_._836 or 1622_._17_._peg_._836

13. IMP 1,2-hydrolase (decyclizing), EC 2.1.2.3, 3.5.4.10
   H2O + IMP ⇌ FAICAR  (cytosol)
   Genes: 1622_._17_._peg_._838 and 1622_._17_._peg_._838

14. IMP:NAD+ oxidoreductase, EC 1.1.1.205
   H2O + NAD + IMP ⇌ NADH + H+ + XMP  (cytosol)
   Genes: 1622_._17_._peg_._1574

15. Deoxyinosine:orthophosphate ribosyltransferase, EC 2.4.2.1, 2.4.2.4
   Phosphate + Deoxyinosine ⇌ HYXN + deoxyribose-1-phosphate  (cytosol)
   Genes: 1622_._17_._peg_._807

16. Deoxyadenosine:orthophosphate ribosyltransferase, EC 2.4.2.1
   Phosphate + Deoxyadenosine ⇌ Adenine + deoxyribose-1-phosphate  (cytosol)
   Genes: 1622_._17_._peg_._807

17. AMP:diphosphate phospho-D-ribosyltransferase, EC 2.4.2.7, 2.4.2.8
   PRPP + Adenine → PPi + AMP + H+  (cytosol)
   Genes: 1622_._17_._peg_._999

18. Adenosine:phosphate alpha-D-ribosyltransferase, EC 2.4.2.1
   Phosphate + Adenosine ⇌ Adenine + Ribose 1-phosphate  (cytosol)
   Genes: 1622_._17_._peg_._807

19. guanosine:phosphate alpha-D-ribosyltransferase, EC 2.4.2.1, 2.4.2.15
   Phosphate + Guanosine ⇌ Guanine + Ribose 1-phosphate  (cytosol)
   Genes: 1622_._17_._peg_._807

20. GMP:diphosphate 5-phospho-alpha-D-ribosyltransferase, EC 2.4.2.22, 2.4.2.7, 2.4.2.8
   PRPP + Guanine → PPi + H+ + GMP  (cytosol)
   Genes: 1622_._17_._peg_._65

21. Deoxyguanosine:orthophosphate ribosyltransferase, EC 2.4.2.1, 2.4.2.4
   Phosphate + Deoxyguanosine ⇌ Guanine + deoxyribose-1-phosphate  (cytosol)
   Genes: 1622_._17_._peg_._807

22. urate-3-ribonucleoside:phosphate D-ribosyltransferase, EC 2.4.2.16
   Phosphate + Urate-3-ribonucleoside ⇌ Urate + Ribose 1-phosphate  (cytosol)
   Genes: 1622_._17_._peg_._808

23. Xanthosine:orthophosphate ribosyltransferase, EC 2.4.2.-, 2.4.2.1
   Phosphate + Xanthosine ⇌ XAN + Ribose 1-phosphate  (cytosol)
   Genes: 1622_._17_._peg_._807

24. XMP:pyrophosphate phosphoribosyltransferase, EC 2.4.2.22, 2.4.2.8
   PRPP + XAN → PPi + H+ + XMP  (cytosol)
   Genes: 1622_._17_._peg_._65 or 1622_._17_._peg_._1277

25. guanosine-3',5'-bis(diphosphate) 3'-diphosphohydrolase, EC 3.1.7.2
   H2O + Guanosine 3',5'-bis(diphosphate) → PPi + GDP  (cytosol)
   Genes: 1622_._17_._peg_._1768

26. ATP:AMP phosphotransferase, EC 2.7.4.3
   ATP + AMP + H+ ⇌ 2 ADP  (cytosol)
   Genes: 1622_._17_._peg_._505

27. 2'-Deoxyguanosine 5'-triphosphate:oxydized-thioredoxin 2'-oxidoreductase, EC 1.17.4.2
   GTP + trdrd → H2O + dGTP + trdox  (cytosol)
   Genes: 1622_._17_._peg_._463

28. ATP:dGDP phosphotransferase, EC 2.7.4.6
   ATP + dGDP ⇌ ADP + dGTP  (cytosol)
   Genes: 1622_._17_._peg_._89

29. ATP:deoxyguanosine 5'-phosphotransferase, EC 2.7.1.113
   ATP + Deoxyguanosine ⇌ ADP + H+ + dGMP  (cytosol)
   Genes: ((1622_._17_._peg_._1859 or 1622_._17_._peg_._948) and (1622_._17_._peg_._1859 or 1622_._17_._peg_._948)) or (1622_._17_._peg_._1859 or 1622_._17_._peg_._948)

30. ATP:(d)GMP phosphotransferase, EC 2.7.4.12, 2.7.4.8
   ATP + H+ + dGMP ⇌ ADP + dGDP  (cytosol)
   Genes: 1622_._17_._peg_._1021 or 1622_._17_._peg_._1021

31. 5-phosphoribosylamine:diphosphate phospho-alpha-D-ribosyltransferase (glutamate-amidating), EC 2.4.2.14
   H2O + L-Glutamine + PRPP → PPi + L-Glutamate + H+ + 5-Phosphoribosylamine  (cytosol)
   Genes: 1622_._17_._peg_._835 or 1622_._17_._peg_._957

32. 5-Phospho-D-ribosylamine:glycine ligase (ADP-forming), EC 6.3.4.13
   ATP + Glycine + 5-Phosphoribosylamine → ADP + Phosphate + H+ + GAR  (cytosol)
   Genes: 1622_._17_._peg_._839

33. ATP:GDP phosphotransferase, EC 2.7.4.6
   ATP + GDP ⇌ ADP + GTP  (cytosol)
   Genes: 1622_._17_._peg_._89

34. 1-(5-Phosphoribosyl)-5-amino-4-carboxyimidazole:L-aspartate ligase (ADP-forming), EC 6.3.2.6
   ATP + L-Aspartate + 5'-Phosphoribosyl-4-carboxy-5-aminoimidazole → ADP + Phosphate + H+ + SAICAR  (cytosol)
   Genes: 1622_._17_._peg_._953 or 1622_._17_._peg_._836

35. ATP:IDP phosphotransferase, EC 2.7.4.6
   ATP + IDP ⇌ ADP + ITP  (cytosol)
   Genes: 1622_._17_._peg_._89

36. ADPribose ribophosphohydrolase, EC 3.6.1.-, 3.6.1.13, 3.6.1.21
   H2O + ADPribose → AMP + 2 H+ + ribose-5-phosphate  (cytosol)
   Genes: 1622_._17_._peg_._1238

37. ATP:deoxyadenosine 5'-phosphotransferase, EC 2.7.1.76
   ATP + Deoxyadenosine ⇌ ADP + H+ + dAMP  (cytosol)
   Genes: (1622_._17_._peg_._1859 or 1622_._17_._peg_._948) and (1622_._17_._peg_._1859 or 1622_._17_._peg_._948)

38. ATP:dAMP phosphotransferase, EC 2.7.4.11, 2.7.4.3
   ATP + H+ + dAMP ⇌ ADP + dADP  (cytosol)
   Genes: 1622_._17_._peg_._505

39. ATP:dADP phosphotransferase, EC 2.7.4.6
   ATP + dADP ⇌ ADP + dATP  (cytosol)
   Genes: 1622_._17_._peg_._89

40. 2'-Deoxyadenosine 5'-diphosphate:oxidized-thioredoxin 2'-oxidoreductase, EC 1.17.4.1
   ADP + trdrd → H2O + dADP + trdox  (cytosol)
   Genes: 1622_._17_._peg_._54 and 1622_._17_._peg_._55 and 1622_._17_._peg_._56

41. ATP:GTP 3'-diphosphotransferase, EC 2.7.6.5
   ATP + GTP ⇌ AMP + 2 H+ + Guanosine 5'-triphosphate,3'-diphosphate  (cytosol)
   Genes: 1622_._17_._peg_._1768 or 1622_._17_._peg_._470

42. Urea amidohydrolase, EC 3.5.1.5
   H2O + 2 H+ + Urea → CO2 + 2 NH3  (cytosol)
   Genes: (1622_._17_._peg_._581 and 1622_._17_._peg_._582 and 1622_._17_._peg_._583) or (1622_._17_._peg_._578 and 1622_._17_._peg_._579)

43. ATP:adenosine 5'-phosphotransferase, EC 2.7.1.20, 2.7.1.74
   ATP + Adenosine ⇌ ADP + AMP + H+  (cytosol)
   Genes: 1622_._17_._peg_._315

44. 2'-Deoxyguanosine 5'-diphosphate:oxidized-thioredoxin 2'-oxidoreductase, EC 1.17.4.1
   GDP + trdrd → H2O + dGDP + trdox  (cytosol)
   Genes: 1622_._17_._peg_._54 and 1622_._17_._peg_._55 and 1622_._17_._peg_._56

45. 5-Hydroxyisourate amidohydrolase, EC 3.5.2.17
   H2O + 5-Hydroxyisourate → H+ + 5-Hydroxy-2-oxo-4-ureido-2,5-dihydro-1H-imidazole-5-carboxylate  (cytosol)
   Genes: 1622_._17_._peg_._683

46. rxn04457
   5-Hydroxy-2-oxo-4-ureido-2,5-dihydro-1H-imidazole-5-carboxylate → CO2 + (R)-Allantoin  (cytosol)

47. 2'-Deoxyadenosine 5'-triphosphate:oxydized-thioredoxin 2'-oxidoreductase, EC 1.17.4.2
   ATP + trdrd → H2O + dATP + trdox  (cytosol)
   Genes: 1622_._17_._peg_._463

Genes: 1622_._17_._peg_._65, 1622_._17_._peg_._1186, 1622_._17_._peg_._782, 1622_._17_._peg_._807, 1622_._17_._peg_._952, 1622_._17_._peg_._1768, 1622_._17_._peg_._478, 1622_._17_._peg_._505, 1622_._17_._peg_._463, 1622_._17_._peg_._1859, 1622_._17_._peg_._948, 1622_._17_._peg_._999, 1622_._17_._peg_._835, 1622_._17_._peg_._957, 1622_._17_._peg_._89, 1622_._17_._peg_._1363, 1622_._17_._peg_._1021, 1622_._17_._peg_._953, 1622_._17_._peg_._836, 1622_._17_._peg_._1277, 1622_._17_._peg_._838, 1622_._17_._peg_._1238, 1622_._17_._peg_._839, 1622_._17_._peg_._808, 1622_._17_._peg_._54, 1622_._17_._peg_._55, 1622_._17_._peg_._56, 1622_._17_._peg_._470, 1622_._17_._peg_._581, 1622_._17_._peg_._582, 1622_._17_._peg_._583, 1622_._17_._peg_._578, 1622_._17_._peg_._579, 1622_._17_._peg_._1574, 1622_._17_._peg_._954, 1622_._17_._peg_._955, 1622_._17_._peg_._956, 1622_._17_._peg_._315, 1622_._17_._peg_._683, 1622_._17_._peg_._837

Subsystem: Purine metabolism